One subsystem of AGORA2 Salmonella enterica subsp enterica serovar Enteritidis str 17927, a genome-scale metabolic model of Salmonella enterica subsp enterica serovar Enteritidis str 17927, version 2.01: 6 reactions and 4 genes.

1. UDP-apiose:apigenin 7-O-beta-D-glucoside 2-O-beta-D-apiofuranosyltransferase
   Apigenin 7-O-beta-D-glucoside + UDP-apiose <=> Apigenin 7-O-[beta-D-apiosyl-(1->2)-beta-D-glucoside] + H+ + UDP  (cytosol)
   Genes: SEEE7927_RS39070

2. arabinotriose arabinosidase, periplasmatic
   Arabinotriose + 2 H2O => 3 L-arabinose  (periplasm)

3. ATP:L-arabinose 1-phosphotransferase
   L-arabinose + ATP <=> ADP + beta-L-Arabinose 1-phosphate  (cytosol)
   Genes: WP_000143967.1 or SEEE7927_RS40420

4. a-galactosidase (melibiose), EC 3.2.1.22
   H2O + Melibiose => D-Galactose + D-glucose  (cytosol)
   Genes: SEEE7927_RS44895
   MetaNetX MNXR93706

5. a-galactosidase (stachyose), EC 3.2.1.22
   H2O + Stachyose <=> D-Galactose + Raffinose  (cytosol)
   Genes: SEEE7927_RS44895
   MetaNetX MNXR35877

6. Raffinose galactohydrolase, EC 3.2.1.22
   H2O + Raffinose => D-Galactose + Sucrose  (cytosol)
   Genes: SEEE7927_RS44895
   MetaNetX MNXR32322

Subsystem: Plant polysaccharide degradation